# Cyanoamino acid metabolism - Arthrobacter sp. PAMC25284
KEGG pathway artc00460
Organism: Arthrobacter sp. PAMC25284 (Prokaryotes > Bacteria > Actinomycetota > Arthrobacter)
Derived from the reference map by orthology, which does not show that the pathway is active here.
Only part of this genome's gene assignments is listed here.
Class: Metabolism > Metabolism of other amino acids

Reactions
Dhurrin => (S)-4-Hydroxymandelonitrile. Dhurrin + H2O <=> (S)-4-Hydroxymandelonitrile + beta-D-Glucose (R10035, EC 3.2.1.21). Catalysed by beta-glucosidase: KY499_12605, KY499_14120.
Prunasin => Mandelonitrile. Prunasin + H2O <=> Mandelonitrile + D-Glucose (R02558, EC 3.2.1.21). Catalysed by beta-glucosidase: KY499_12605, KY499_14120.
Amygdalin => Prunasin. Prunasin + D-Glucose <=> Amygdalin + H2O (R02985, EC 3.2.1.21). Catalysed by beta-glucosidase: KY499_12605, KY499_14120.
Lotaustralin => (2R)-2-Hydroxy-2-methylbutanenitrile. Lotaustralin + H2O <=> (2R)-2-Hydroxy-2-methylbutanenitrile + beta-D-Glucose (R10039, EC 3.2.1.21). Catalysed by beta-glucosidase: KY499_12605, KY499_14120.
Linamarin => Acetone cyanohydrin. Linamarin + H2O <=> Acetone cyanohydrin + beta-D-Glucose (R10040, EC 3.2.1.21). Catalysed by beta-glucosidase: KY499_12605, KY499_14120.
